Pathway: Lipoic acid metabolism - Winogradskyella sp. J14-2
KEGG pathway wij00785
Organism: Winogradskyella sp. J14-2 (Prokaryotes > Bacteria > Bacteroidota > Winogradskyella)
The steps and any description are KEGG's general ones. This genome's genes are matched to them by orthology.
Class: Metabolism > Metabolism of cofactors and vitamins

[Pyruvate oxidation, pyruvate => acetyl-CoA (module M00307, complete in this genome)]
(1) Pyruvate + Thiamin diphosphate => 2-(alpha-Hydroxyethyl)thiamine diphosphate. Pyruvate + Thiamin diphosphate <=> 2-(alpha-Hydroxyethyl)thiamine diphosphate + CO2 (R00014, EC 1.2.4.1). Catalysed by pyruvate dehydrogenase E1 component subunit alpha: BWZ20_11820; pyruvate dehydrogenase E1 component subunit beta: BWZ20_11160.
(2) 2-(alpha-Hydroxyethyl)thiamine diphosphate + Enzyme N6-(lipoyl)lysine <=> [Dihydrolipoyllysine-residue acetyltransferase] S-acetyldihydrolipoyllysine + Thiamin diphosphate (R03270, EC 1.2.4.1). Catalysed by pyruvate dehydrogenase E1 component subunit alpha: BWZ20_11820; pyruvate dehydrogenase E1 component subunit beta: BWZ20_11160.
(3) [Dihydrolipoyllysine-residue acetyltransferase] S-acetyldihydrolipoyllysine => Acetyl-CoA + Enzyme N6-(dihydrolipoyl)lysine. Acetyl-CoA + Enzyme N6-(dihydrolipoyl)lysine <=> CoA + [Dihydrolipoyllysine-residue acetyltransferase] S-acetyldihydrolipoyllysine (R02569, EC 2.3.1.12). Catalysed by pyruvate dehydrogenase E2 component (dihydrolipoyllysine-residue acetyltransferase): BWZ20_11825.
* Alternative to steps 1-3: Pyruvate => Acetyl-CoA. Pyruvate + CoA + NAD+ <=> Acetyl-CoA + CO2 + NADH + H+ (R00209, EC 1.2.1.104). Catalysed by pyruvate dehydrogenase E1 component subunit alpha: BWZ20_11820; pyruvate dehydrogenase E1 component subunit beta: BWZ20_11160; dihydrolipoyl dehydrogenase: BWZ20_03290, BWZ20_01115; pyruvate dehydrogenase E2 component (dihydrolipoyllysine-residue acetyltransferase): BWZ20_11825.
(4) Enzyme N6-(dihydrolipoyl)lysine <=> Enzyme N6-(lipoyl)lysine. Enzyme N6-(dihydrolipoyl)lysine + NAD+ <=> Enzyme N6-(lipoyl)lysine + NADH + H+ (R07618, EC 1.8.1.4). Catalysed by dihydrolipoyl dehydrogenase: BWZ20_03290, BWZ20_01115.

[Lipoic acid biosynthesis, plants and bacteria, octanoyl-ACP => dihydrolipoyl-E2/H (module M00881, complete in this genome)]
(1) Octanoyl-[acp] => [Lipoyl-carrier protein E2]-N6-octanoyl-L-lysine. Octanoyl-[acp] + Lipoyl-carrier protein E2 <=> [Lipoyl-carrier protein E2]-N6-octanoyl-L-lysine + Acyl-carrier protein (R12427, EC 2.3.1.181). Catalysed by lipoyl(octanoyl) transferase: BWZ20_11660.
(2) [Lipoyl-carrier protein E2]-N6-octanoyl-L-lysine => Enzyme N6-(dihydrolipoyl)lysine. [Lipoyl-carrier protein E2]-N6-octanoyl-L-lysine + [Fe-S] cluster scaffold protein carrying a [4Fe-4S]2+ cluster + 2 S-Adenosyl-L-methionine + 2 Reduced [2Fe-2S] ferredoxin + 8 H+ <=> Enzyme N6-(dihydrolipoyl)lysine + [Fe-S] cluster scaffold protein + 2 Hydrogen sulfide + 4 Fe2+ + 2 L-Methionine + 2 5'-Deoxyadenosine + 2 Oxidized [2Fe-2S] ferredoxin (R12423, EC 2.8.1.8). Catalysed by lipoyl synthase: BWZ20_06050.
(3) From the substrate of step 1: Octanoyl-[acp] => [Glycine cleavage system H]-N6-octanoyl-L-lysine. Octanoyl-[acp] + Glycine cleavage system H <=> [Glycine cleavage system H]-N6-octanoyl-L-lysine + Acyl-carrier protein (R12428, EC 2.3.1.181). Catalysed by lipoyl(octanoyl) transferase: BWZ20_11660.
(4) [Glycine cleavage system H]-N6-octanoyl-L-lysine => Dihydrolipoylprotein. [Glycine cleavage system H]-N6-octanoyl-L-lysine + [Fe-S] cluster scaffold protein carrying a [4Fe-4S]2+ cluster + 2 S-Adenosyl-L-methionine + 2 Reduced [2Fe-2S] ferredoxin + 8 H+ <=> Dihydrolipoylprotein + [Fe-S] cluster scaffold protein + 2 Hydrogen sulfide + 4 Fe2+ + 2 L-Methionine + 2 5'-Deoxyadenosine + 2 Oxidized [2Fe-2S] ferredoxin (R12424, EC 2.8.1.8). Catalysed by lipoyl synthase: BWZ20_06050.

[Glycine cleavage system (module M00621, complete in this genome)]
(1) Glycine + Lipoylprotein <=> [Protein]-S8-aminomethyldihydrolipoyllysine + CO2 (R03425, EC 1.4.4.2). Catalysed by glycine cleavage system P protein (glycine dehydrogenase): BWZ20_11900.
(2) [Protein]-S8-aminomethyldihydrolipoyllysine + Tetrahydrofolate <=> Dihydrolipoylprotein + 5,10-Methylenetetrahydrofolate + Ammonia (R04125, EC 2.1.2.10). Catalysed by glycine cleavage system T protein (aminomethyltransferase): BWZ20_01445.
(3) Dihydrolipoylprotein <=> Lipoylprotein. Dihydrolipoylprotein + NAD+ <=> Lipoylprotein + NADH + H+ (R03815, EC 1.8.1.4). Catalysed by dihydrolipoyl dehydrogenase: BWZ20_03290, BWZ20_01115.
(4) From the substrate of step 2: Glycine + Tetrahydrofolate => Ammonia + 5,10-Methylenetetrahydrofolate. Glycine + Tetrahydrofolate + NAD+ <=> 5,10-Methylenetetrahydrofolate + Ammonia + CO2 + NADH + H+ (R01221, EC 1.4.1.27). Catalysed by glycine cleavage system P protein (glycine dehydrogenase): BWZ20_11900; dihydrolipoyl dehydrogenase: BWZ20_03290, BWZ20_01115; glycine cleavage system T protein (aminomethyltransferase): BWZ20_01445; glycine cleavage system H protein: BWZ20_10585.

[Further reactions]
* 2-Oxoglutarate + Thiamin diphosphate => 3-Carboxy-1-hydroxypropyl-ThPP. 2-Oxoglutarate + Thiamin diphosphate <=> 3-Carboxy-1-hydroxypropyl-ThPP + CO2 (R00621, EC 1.2.4.2). Catalysed by 2-oxoglutarate dehydrogenase E1 component: BWZ20_07715.
* 3-Carboxy-1-hydroxypropyl-ThPP + Enzyme N6-(lipoyl)lysine <=> [Dihydrolipoyllysine-residue succinyltransferase] S-succinyldihydrolipoyllysine + Thiamin diphosphate (R03316, EC 1.2.4.2). Catalysed by 2-oxoglutarate dehydrogenase E1 component: BWZ20_07715.
* Links Thiamin diphosphate + 3-Methyl-2-oxobutanoic acid and 2-Methyl-1-hydroxypropyl-ThPP. 3-Methyl-2-oxobutanoic acid + Thiamin diphosphate <=> 2-Methyl-1-hydroxypropyl-ThPP + CO2 (R07599, EC 1.2.4.4). Catalysed by 2-oxoisovalerate dehydrogenase E1 component: BWZ20_01545, BWZ20_11525.
* Links 2-Methyl-1-hydroxypropyl-ThPP + Enzyme N6-(lipoyl)lysine and Thiamin diphosphate + [Dihydrolipoyllysine-residue (2-methylpropanoyl)transferase] S-(2-methylpropanoyl)dihydrolipoyllysine. 2-Methyl-1-hydroxypropyl-ThPP + Enzyme N6-(lipoyl)lysine <=> [Dihydrolipoyllysine-residue (2-methylpropanoyl)transferase] S-(2-methylpropanoyl)dihydrolipoyllysine + Thiamin diphosphate (R07600, EC 1.2.4.4). Catalysed by 2-oxoisovalerate dehydrogenase E1 component: BWZ20_01545, BWZ20_11525.
* Links Thiamin diphosphate + 4-Methyl-2-oxopentanoate and 3-Methyl-1-hydroxybutyl-ThPP. 4-Methyl-2-oxopentanoate + Thiamin diphosphate <=> 3-Methyl-1-hydroxybutyl-ThPP + CO2 (R07601, EC 1.2.4.4). Catalysed by 2-oxoisovalerate dehydrogenase E1 component: BWZ20_01545, BWZ20_11525.
* Links 3-Methyl-1-hydroxybutyl-ThPP + Enzyme N6-(lipoyl)lysine and Thiamin diphosphate + [Dihydrolipoyllysine-residue (2-methylpropanoyl)transferase] S-(3-methylbutanoyl)dihydrolipoyllysine. 3-Methyl-1-hydroxybutyl-ThPP + Enzyme N6-(lipoyl)lysine <=> [Dihydrolipoyllysine-residue (2-methylpropanoyl)transferase] S-(3-methylbutanoyl)dihydrolipoyllysine + Thiamin diphosphate (R07602, EC 1.2.4.4). Catalysed by 2-oxoisovalerate dehydrogenase E1 component: BWZ20_01545, BWZ20_11525.
* Links Thiamin diphosphate + (S)-3-Methyl-2-oxopentanoic acid and 2-Methyl-1-hydroxybutyl-ThPP. (S)-3-Methyl-2-oxopentanoic acid + Thiamin diphosphate <=> 2-Methyl-1-hydroxybutyl-ThPP + CO2 (R07603, EC 1.2.4.4). Catalysed by 2-oxoisovalerate dehydrogenase E1 component: BWZ20_01545, BWZ20_11525.
* Links 2-Methyl-1-hydroxybutyl-ThPP + Enzyme N6-(lipoyl)lysine and Thiamin diphosphate + [Dihydrolipoyllysine-residue (2-methylpropanoyl)transferase] S-(2-methylbutanoyl)dihydrolipoyllysine. 2-Methyl-1-hydroxybutyl-ThPP + Enzyme N6-(lipoyl)lysine <=> [Dihydrolipoyllysine-residue (2-methylpropanoyl)transferase] S-(2-methylbutanoyl)dihydrolipoyllysine + Thiamin diphosphate (R07604, EC 1.2.4.4). Catalysed by 2-oxoisovalerate dehydrogenase E1 component: BWZ20_01545, BWZ20_11525.
* [Dihydrolipoyllysine-residue succinyltransferase] S-glutaryldihydrolipoyllysine => Enzyme N6-(dihydrolipoyl)lysine + Glutaryl-CoA. Glutaryl-CoA + Enzyme N6-(dihydrolipoyl)lysine <=> CoA + [Dihydrolipoyllysine-residue succinyltransferase] S-glutaryldihydrolipoyllysine (R02571, EC 2.3.1.61). Catalysed by 2-oxoglutarate dehydrogenase E2 component (dihydrolipoamide succinyltransferase): BWZ20_04665, BWZ20_07710, BWZ20_11515.
* [Dihydrolipoyllysine-residue succinyltransferase] S-succinyldihydrolipoyllysine => Succinyl-CoA + Enzyme N6-(dihydrolipoyl)lysine. Succinyl-CoA + Enzyme N6-(dihydrolipoyl)lysine <=> CoA + [Dihydrolipoyllysine-residue succinyltransferase] S-succinyldihydrolipoyllysine (R02570, EC 2.3.1.61). Catalysed by 2-oxoglutarate dehydrogenase E2 component (dihydrolipoamide succinyltransferase): BWZ20_04665, BWZ20_07710, BWZ20_11515.

[Compounds on the reference map, across all species]
CO2; Ammonia; Pyruvate; Acetyl-CoA; 2-Oxoglutarate; Glycine; Thiamin diphosphate; Succinyl-CoA; Tetrahydrofolate; 3-Methyl-2-oxobutanoic acid; 5,10-Methylenetetrahydrofolate; 4-Methyl-2-oxopentanoate; 2-Oxoadipate; Glutaryl-CoA; 2-Methylpropanoyl-CoA; (S)-3-Methyl-2-oxopentanoic acid; [Protein]-S8-aminomethyldihydrolipoyllysine; Octanoyl-CoA; Lipoylprotein; Dihydrolipoate; 3-Methylbutanoyl-CoA; Dihydrolipoylprotein; 2-(alpha-Hydroxyethyl)thiamine diphosphate; 3-Carboxy-1-hydroxypropyl-ThPP; Octanoyl-[acp]; [Dihydrolipoyllysine-residue succinyltransferase] S-glutaryldihydrolipoyllysine; Octanoic acid; Enzyme N6-(lipoyl)lysine; Enzyme N6-(dihydrolipoyl)lysine; 3-Methyl-1-hydroxybutyl-ThPP; [Dihydrolipoyllysine-residue (2-methylpropanoyl)transferase] S-(3-methylbutanoyl)dihydrolipoyllysine; 2-Methyl-1-hydroxypropyl-ThPP; [Dihydrolipoyllysine-residue (2-methylpropanoyl)transferase] S-(2-methylpropanoyl)dihydrolipoyllysine; 2-Methyl-1-hydroxybutyl-ThPP; [Dihydrolipoyllysine-residue (2-methylpropanoyl)transferase] S-(2-methylbutanoyl)dihydrolipoyllysine; (S)-2-Methylbutanoyl-CoA; Lipoyl-AMP; (R)-Lipoate; [Dihydrolipoyllysine-residue succinyltransferase] S-succinyldihydrolipoyllysine; [Dihydrolipoyllysine-residue acetyltransferase] S-acetyldihydrolipoyllysine; [Glycine cleavage system H]-N6-octanoyl-L-lysine; [Lipoyl-carrier protein E2]-N6-octanoyl-L-lysine; Dihydrolipoyl-AMP; 4-Carboxy-1-hydroxybutyryl-ThPP

[Modules complete in this genome]
* Glycine cleavage system (M00621)
* Pyruvate oxidation, pyruvate => acetyl-CoA (M00307)
* Lipoic acid biosynthesis, plants and bacteria, octanoyl-ACP => dihydrolipoyl-E2/H (M00881)

[Related pathways]
* Citrate cycle (TCA cycle); Fatty acid biosynthesis; Glycine, serine and threonine metabolism; Valine, leucine and isoleucine degradation; Lysine degradation; Pyruvate metabolism
